# Nicotinate and nicotinamide metabolism - Klebsiella pneumoniae subsp. pneumoniae 1084 (serotype K1)
KEGG pathway kpp00760
Organism: Klebsiella pneumoniae subsp. pneumoniae 1084 (serotype K1) (Prokaryotes > Bacteria > Enterobacteria > Klebsiella)
Derived from the reference map by orthology, which does not show that the pathway is active here.
Class: Metabolism > Metabolism of cofactors and vitamins

NAD biosynthesis, aspartate => quinolinate => NAD (module M00115, complete in this genome):
1) L-Aspartate => Iminoaspartate. L-Aspartate + Oxygen <=> Iminoaspartate + Hydrogen peroxide (R00481, EC 1.4.3.16). Catalysed by L-aspartate oxidase: A79E_1203.
2) Iminoaspartate => Quinolinate. Quinolinate + 2 H2O + Orthophosphate <=> Iminoaspartate + Glycerone phosphate (R04292, EC 2.5.1.72). Catalysed by quinolinate synthase: A79E_3482.
3) Quinolinate => Nicotinate D-ribonucleotide. Nicotinate D-ribonucleotide + Diphosphate + CO2 <=> Quinolinate + 5-Phospho-alpha-D-ribose 1-diphosphate (R03348, EC 2.4.2.19). Catalysed by nicotinate-nucleotide pyrophosphorylase (carboxylating): A79E_4188.
4) Nicotinate D-ribonucleotide <=> Deamino-NAD+. ATP + Nicotinate D-ribonucleotide <=> Diphosphate + Deamino-NAD+ (R03005, EC 2.7.7.1, 2.7.7.18). Catalysed by nicotinate-nucleotide adenylyltransferase: A79E_3568; HTH-type transcriptional regulator, transcriptional repressor of NAD biosynthesis genes: A79E_4303.
5) Deamino-NAD+ => NAD+. ATP + Deamino-NAD+ + Ammonia <=> AMP + Diphosphate + NAD+ (R00189, EC 6.3.1.5). Catalysed by NAD+ synthase: A79E_2959.

Further reactions:
- Succinate semialdehyde => Succinate. Succinate semialdehyde + NAD+ + H2O <=> Succinate + NADH + H+ (R00713, EC 1.2.1.16, 1.2.1.24). Catalysed by succinate-semialdehyde dehydrogenase / glutarate-semialdehyde dehydrogenase: A79E_4380, A79E_4034, A79E_3221; succinate-semialdehyde dehydrogenase: A79E_2593.
- Succinate semialdehyde => Succinate. Succinate semialdehyde + NADP+ + H2O <=> Succinate + NADPH + H+ (R00714, EC 1.2.1.16, 1.2.1.79). Catalysed by succinate-semialdehyde dehydrogenase / glutarate-semialdehyde dehydrogenase: A79E_4380, A79E_4034, A79E_3221; succinate-semialdehyde dehydrogenase: A79E_2593.
- Nicotinate D-ribonucleotide <=> Nicotinate. Nicotinate D-ribonucleotide + Diphosphate + ADP + Orthophosphate <=> Nicotinate + 5-Phospho-alpha-D-ribose 1-diphosphate + ATP + H2O + H+ (R01724, EC 6.3.4.21). Catalysed by nicotinate phosphoribosyltransferase: A79E_3274.
- Nicotinate D-ribonucleotide => Nicotinate D-ribonucleoside. Nicotinate D-ribonucleotide + H2O <=> Nicotinate D-ribonucleoside + Orthophosphate (R03346, EC 3.1.3.5). Catalysed by 5'-nucleotidase: A79E_3542; 5'/3'-nucleotidase: A79E_0992; 5'-nucleotidase / UDP-sugar diphosphatase: A79E_3819.
- Nicotinate D-ribonucleoside <=> Nicotinate. Nicotinate D-ribonucleoside + Orthophosphate <=> Nicotinate + alpha-D-Ribose 1-phosphate + H+ (R02295, EC 2.4.2.1). Catalysed by purine-nucleoside phosphorylase: A79E_4307.
- Deamino-NAD+ => Nicotinate D-ribonucleotide. Deamino-NAD+ + H2O <=> AMP + Nicotinate D-ribonucleotide (R03004, EC 3.6.1.22, 3.6.1.9). Catalysed by NAD+ diphosphatase: A79E_4809; nucleoside triphosphate diphosphatase: A79E_0972.
- Nicotinamide => Nicotinate. Nicotinamide + H2O <=> Nicotinate + Ammonia (R01268, EC 3.5.1.19). Catalysed by nicotinamidase/pyrazinamidase: A79E_2985.
- NAD+ => Nicotinamide D-ribonucleotide. NAD+ + H2O <=> AMP + Nicotinamide D-ribonucleotide (R00103, EC 3.6.1.22, 3.6.1.9). Catalysed by NAD+ diphosphatase: A79E_4809; nucleoside triphosphate diphosphatase: A79E_0972.
- Nicotinamide D-ribonucleotide <=> NAD+. ATP + Nicotinamide D-ribonucleotide <=> Diphosphate + NAD+ (R00137, EC 2.7.7.1, 2.7.7.18). Catalysed by nicotinate-nucleotide adenylyltransferase: A79E_3568; HTH-type transcriptional regulator, transcriptional repressor of NAD biosynthesis genes: A79E_4303.
- NAD+ => NADP+. ATP + NAD+ <=> ADP + NADP+ (R00104, EC 2.7.1.23). Catalysed by NAD+ kinase: A79E_1164.
- NAD+ <=> NADP+. NADPH + NAD+ <=> NADP+ + NADH (R00112, EC 1.6.1.1). Catalysed by NAD(P) transhydrogenase: A79E_4937.
- NAD+ => Nicotinamide. NAD+ + Histone N6-acetyl-L-lysine + H2O <=> Nicotinamide + Histone-L-lysine + O-Acetyl-ADP-ribose + H+ (R10633, EC 2.3.1.286). Catalysed by NAD-dependent protein deacetylase/lipoamidase: A79E_3113.
- NAD+ => Nicotinamide. NAD+ + Protein N6-acetyl-L-lysine + H2O <=> Nicotinamide + Protein lysine + O-Acetyl-ADP-ribose + H+ (R10634, EC 2.3.1.286). Catalysed by NAD-dependent protein deacetylase/lipoamidase: A79E_3113.
- NAD+ <=> NADP+. NADPH + NAD+ + H+ <=> NADP+ + NADH + H+ (R13176, EC 7.1.1.1). Catalysed by proton-translocating NAD(P)+ transhydrogenase subunit alpha: A79E_2708; proton-translocating NAD(P)+ transhydrogenase subunit beta: A79E_2707.
- Nicotinamide D-ribonucleotide => Nicotinate D-ribonucleotide. Nicotinamide D-ribonucleotide + H2O <=> Nicotinate D-ribonucleotide + Ammonia (R02322, EC 3.5.1.42). Catalysed by nicotinamide-nucleotide amidase: A79E_1065.
- Nicotinamide D-ribonucleotide => Nicotinamide-beta-riboside. Nicotinamide D-ribonucleotide + H2O <=> Nicotinamide-beta-riboside + Orthophosphate (R02323, EC 3.1.3.5). Catalysed by 5'-nucleotidase: A79E_3542; 5'/3'-nucleotidase: A79E_0992; 5'-nucleotidase / UDP-sugar diphosphatase: A79E_3819.
- Nicotinamide-beta-riboside <=> Nicotinamide. Nicotinamide-beta-riboside + Orthophosphate <=> Nicotinamide + alpha-D-Ribose 1-phosphate (R02294, EC 2.4.2.1). Catalysed by purine-nucleoside phosphorylase: A79E_4307.
- Nicotinamide-beta-riboside => Nicotinamide D-ribonucleotide. ATP + Nicotinamide-beta-riboside <=> ADP + Nicotinamide D-ribonucleotide (R02324, EC 2.7.1.22). Catalysed by HTH-type transcriptional regulator, transcriptional repressor of NAD biosynthesis genes: A79E_4303.

Modules complete in this genome:
- NAD biosynthesis, aspartate => quinolinate => NAD (M00115)
